Streptomycin biosynthesis in Hoylesella timonensis 4401737 = DSM 22865 = JCM 15640
Subsystem of 1122992.3 (emmamglass/bacterialvaginosis_interactions), a genome-scale metabolic model of Hoylesella timonensis 4401737 = DSM 22865 = JCM 15640. It holds 5 reactions and 11 genes.
The model file names no subsystems; reactions are grouped by the subsystem or pathway that their identifiers have in BiGG, VMH, KEGG or MetaCyc, so a group may be only a fragment of its pathway.
Gene identifiers with a prefix, such as parc:CI960_06515, appear to be sequence matches in KEGG and can belong to other species.

reaction | equation | compartment | EC | gene rule | PMID
Hexokinase | ATP + D-Glucose <-> D-glucose-6-phosphate + ADP + H+ | cytosol | 2.7.1.1, 2.7.1.2 | parc:CI960_06515 or pro:HMPREF0669_01079 or amt:Amet_4121 or myl:C3E77_01360 or poc:NCTC13071_01920 | -
Dttp:Alpha-D-Glucose-1-Phosphate Thymidylyltransferase | Glucose-1-phosphate + TTP <-> dTDPglucose + PPi | cytosol | 2.7.7.24 | halr:EFA46_009355 or xyl:ET495_09035 or pmz:HMPREF0659_A5611 | -
Dtdp-Glucose 4,6-Dehydratase | dTDPglucose -> H2O + dTDP-4-oxo-6-deoxy-D-glucose | cytosol | 4.2.1.46 | pit:PIN17_A1761 | -
dTDP-4-dehydro-6-deoxy-D-glucose 3,5-epimerase | dTDP-4-oxo-6-deoxy-D-glucose <-> dTDP-4-oxo-L-rhamnose | cytosol | 5.1.3.13 | poc:NCTC13071_01394 | -
Dtdp-4-Dehydrorhamnose Reductase | dTDP-4-oxo-L-rhamnose + NADPH + H+ <-> dTDP-rhamnose + NADP | cytosol | 1.1.1.133 | peo:AS203_03725 | -